Pathway: beta-Alanine metabolism - Labrenzia sp. VG12
KEGG pathway labr00410
Organism: Labrenzia sp. VG12 (Prokaryotes > Bacteria > Alphaproteobacteria > Labrenzia)
Projected from a reference pathway through KEGG orthologs, so not all of it need apply to this organism.
Class: Metabolism > Metabolism of other amino acids

[Pyrimidine degradation, uracil => beta-alanine, thymine => 3-aminoisobutanoate (module M00046, complete in this genome)]
1) Uracil <=> 5,6-Dihydrouracil. 5,6-Dihydrouracil + NAD+ <=> Uracil + NADH + H+ (R00977, EC 1.3.1.1). Catalysed by dihydropyrimidine dehydrogenase (NAD+) subunit PreT: CHH27_20750; dihydropyrimidine dehydrogenase (NAD+) subunit PreA: CHH27_20745.
2) 5,6-Dihydrouracil <=> 3-Ureidopropionate. 5,6-Dihydrouracil + H2O <=> 3-Ureidopropionate (R02269, EC 3.5.2.2). Catalysed by dihydropyrimidinase: hydA (CHH27_06065).
3) 3-Ureidopropionate <=> beta-Alanine. 3-Ureidopropionate + H2O <=> beta-Alanine + CO2 + Ammonia (R00905, EC 3.5.1.6). Catalysed by beta-ureidopropionase / N-carbamoyl-L-amino-acid hydrolase: CHH27_06045, CHH27_01375.
4) New starting compound: Thymine => (R)-5,6-Dihydrothymine. (R)-5,6-Dihydrothymine + NAD+ <=> Thymine + NADH + H+ (R11026, EC 1.3.1.1). Catalysed by dihydropyrimidine dehydrogenase (NAD+) subunit PreT: CHH27_20750; dihydropyrimidine dehydrogenase (NAD+) subunit PreA: CHH27_20745.
5) (R)-5,6-Dihydrothymine => (R)-3-Ureidoisobutyrate. (R)-5,6-Dihydrothymine + H2O <=> (R)-3-Ureidoisobutyrate (R03055, EC 3.5.2.2). Catalysed by dihydropyrimidinase: hydA.
6) (R)-3-Ureidoisobutyrate => (R)-3-Amino-2-methylpropanoate. (R)-3-Ureidoisobutyrate + H2O <=> (R)-3-Amino-2-methylpropanoate + CO2 + Ammonia (R04666, EC 3.5.1.6). Catalysed by beta-ureidopropionase / N-carbamoyl-L-amino-acid hydrolase: CHH27_06045, CHH27_01375.

[Further reactions]
- Propenoyl-CoA <=> 3-Hydroxypropionyl-CoA. 3-Hydroxypropionyl-CoA <=> Propenoyl-CoA + H2O (R03045, EC 4.2.1.17). Catalysed by enoyl-CoA hydratase: CHH27_21430; 3-hydroxyacyl-CoA dehydrogenase / enoyl-CoA hydratase / 3-hydroxybutyryl-CoA epimerase: CHH27_26870.
- 3-Oxopropanoate => Acetyl-CoA. 3-Oxopropanoate + CoA + NAD+ <=> Acetyl-CoA + CO2 + NADH + H+ (R00705, EC 1.2.1.18, 1.2.1.27). Catalysed by malonate-semialdehyde dehydrogenase (acetylating) / methylmalonate-semialdehyde dehydrogenase: mmsA (CHH27_03765).
- 3-Oxopropanoate => Acetyl-CoA. 3-Oxopropanoate + CoA + NADP+ <=> Acetyl-CoA + CO2 + NADPH + H+ (R00706, EC 1.2.1.18). Catalysed by malonate-semialdehyde dehydrogenase (acetylating) / methylmalonate-semialdehyde dehydrogenase: mmsA.
- 3-Oxopropanoate <=> beta-Alanine. L-Alanine + 3-Oxopropanoate <=> Pyruvate + beta-Alanine (R00907, EC 2.6.1.18). Catalysed by beta-alanine--pyruvate transaminase: CHH27_06035.
- beta-Alanine => Pantothenate. ATP + (R)-Pantoate + beta-Alanine <=> AMP + Diphosphate + Pantothenate (R02473, EC 6.3.2.1). Catalysed by pantoate--beta-alanine ligase: CHH27_22940.
- L-Aspartate => beta-Alanine. L-Aspartate <=> beta-Alanine + CO2 (R00489, EC 4.1.1.15). Catalysed by glutamate decarboxylase: CHH27_18530.
- Malonyl-CoA => Acetyl-CoA. Malonyl-CoA <=> Acetyl-CoA + CO2 (R00233, EC 4.1.1.9). Catalysed by malonyl-CoA decarboxylase: CHH27_10705.
- 3-Aminopropanal => beta-Alanine. 3-Aminopropanal + NAD+ + H2O <=> beta-Alanine + NADH + H+ (R00904, EC 1.2.1.3). Catalysed by aldehyde dehydrogenase (NAD+): CHH27_01560, CHH27_09460, CHH27_26505, CHH27_14555, CHH27_17030.
- 4-Aminobutyraldehyde => 4-Aminobutanoate. 4-Aminobutyraldehyde + NAD+ + H2O <=> 4-Aminobutanoate + NADH + H+ (R02549, EC 1.2.1.3). Catalysed by aldehyde dehydrogenase (NAD+): CHH27_01560, CHH27_09460, CHH27_26505, CHH27_14555, CHH27_17030.

[Modules complete in this genome]
- Pyrimidine degradation, uracil => beta-alanine, thymine => 3-aminoisobutanoate (M00046)
